CoA synthesis in Lactobacillus paracasei subsp tolerans Lpl7
Subsystem of AGORA2 Lactobacillus paracasei subsp tolerans Lpl7, a genome-scale metabolic model of Lactobacillus paracasei subsp tolerans Lpl7, version 2.01. It holds 10 reactions and 10 genes.
Reactions are grouped by the subsystem they have in other AGORA2 strains.

1. 2 dehydropantoate formaldehyde lyase 3 methyl 2 oxobutanoate forming (2DHPL)
   2-Dehydropantoate <=> 3-methyl-2-oxobutanoate + formaldehyde  (cytoplasm)
   Genes: LPL7_RS11875

2. acyl-carrier protein synthase (ACPS1), EC 2.7.8.7
   apoprotein + Coenzyme A => acyl carrier protein + proton + adenosine 3,5-bismonophosphate(4-)  (cytoplasm)
   Genes: LPL7_RS07550 or LPL7_RS08960 or WP_016373115.1

3. 2-dehydropantoate 2-reductase (DPR), EC 1.1.1.169
   2-Dehydropantoate + proton + Nicotinamide adenine dinucleotide phosphate - reduced => Nicotinamide adenine dinucleotide phosphate + (R)-Pantoate  (cytoplasm)
   Genes: 1256230.3.146.peg

4. Pantothenate Kinase (PNTK), EC 2.7.1.33
   ATP + (R)-Pantothenate => D-4-Phosphopantothenate + ADP + proton  (cytoplasm)
   Genes: 1256230.3.877_7.peg

5. Phosphopantothenate-Cysteine Ligase (PPNCL3), EC 6.3.2.-, 6.3.2.5
   D-4-Phosphopantothenate + ATP + L-cysteine => N-((R)-4-Phosphopantothenoyl)-L-cysteine + AMP + proton + Diphosphate  (cytoplasm)
   Genes: LPL7_RS12435

6. Phosphopantothenoylcysteine Decarboxylase (PPCDC), EC 4.1.1.36
   N-((R)-4-Phosphopantothenoyl)-L-cysteine + proton => Carbon dioxide + Pantetheine 4-phosphate  (cytoplasm)
   Genes: 1256230.3.343.peg

7. Phosphopantetheine Adenylyltransferase (Ec 2.7.7.3) (PTPAT)
   ATP + proton + Pantetheine 4-phosphate => Dephospho-CoA + Diphosphate  (cytoplasm)
   Genes: 1256230.3.25_15.peg

8. Dephospho Coenzyme A Kinase (DPCOAK), EC 2.7.1.24
   ATP + Dephospho-CoA => ADP + Coenzyme A + proton  (cytoplasm)
   Genes: 1256230.3.423_12.peg

9. ATP:Pantothenate 4-Phosphotransferase (r0578), EC 2.7.1.33
   ATP + pantetheine <=> ADP + proton + Pantetheine 4-phosphate  (cytoplasm)
   Genes: 1256230.3.877_7.peg

10. (R)-4-Phosphopantothenate:L-Cysteine Ligase Ec:6.3.2.5 (r0671)
   D-4-Phosphopantothenate + CTP + L-cysteine => N-((R)-4-Phosphopantothenoyl)-L-cysteine + CMP + proton + Diphosphate  (cytoplasm)
   Genes: 1256230.3.343.peg